One subsystem of KBase model GCF_000767055.1, a genome-scale metabolic model of Corynebacterium doosanense CAU 212 = DSM 45436: 6 reactions and 9 genes.
The model file names no subsystems; reactions are grouped by the subsystem or pathway that their identifiers have in BiGG, VMH, KEGG or MetaCyc, so a group may be only a fragment of its pathway.

1. isocitrate glyoxylate-lyase (succinate-forming), EC 4.1.3.1
   Isocitrate ⇌ Succinate + Glyoxalate  (cytosol)
   Genes: CDOO_RS04370

2. aldehyde dehydrogenase (glyoxylate, NAD)
   H2O + NAD + Glyoxalate ⇌ NADH + 2 H+ + Oxalate  (cytosol)
   Genes: CDOO_RS00425 and CDOO_RS12010

3. hydrogen-peroxide:hydrogen-peroxide oxidoreductase, EC 1.11.1.21, 1.11.1.6
   2 H2O2 → 2 H2O + O2  (cytosol)
   Genes: CDOO_RS01475

4. 10-Formyltetrahydrofolate amidohydrolase, EC 3.5.1.10
   H2O + 10-Formyltetrahydrofolate → Formate + H+ + Tetrahydrofolate  (cytosol)
   Genes: CDOO_RS02025

5. Formate:NAD+ oxidoreductase, EC 1.17.1.9, 1.2.1.2
   NAD + Formate → NADH + CO2  (cytosol)
   Genes: CDOO_RS05120 or CDOO_RS05130 or CDOO_RS02820

6. 2-Phosphoglycolate phosphohydrolase, EC 3.1.3.18
   H2O + 2-Phosphoglycolate → Phosphate + Glycolate  (cytosol)
   Genes: CDOO_RS09615

Subsystem: Glyoxylate and dicarboxylate metabolism